One subsystem of filtered-Reactions.tbl (DriesClose/Validation-PaRMMoSaHN), a genome-scale metabolic model of an organism or community that the file does not name: 6 reactions and 4 genes.

1. L-Tryptophan:2-oxoglutarate aminotransferase, EC 2.6.1.1, 2.6.1.57, 2.6.1.27
   2-Oxoglutarate + L-Tryptophan <=> L-Glutamate + Indolepyruvate  (cytosol)
   Genes: KDHFCO_00365 or KDHFCO_00920 or KDHFCO_10455
   KEGG R00684; MetaNetX MNXR104947

2. L-Phenylalanine:2-oxoglutarate aminotransferase, EC 2.6.1.1, 2.6.1.57, 2.6.1.27
   2-Oxoglutarate + L-Phenylalanine <=> L-Glutamate + Phenylpyruvate  (cytosol)
   Genes: KDHFCO_00365 or KDHFCO_00920 or KDHFCO_10455
   MetaNetX MNXR102631

3. 5-Hydroxy-L-tryptophan:2-oxoglutarate aminotransferase, EC 2.6.1.1, 2.6.1.57, 2.6.1.27
   2-Oxoglutarate + 5-Hydroxy-L-tryptophan <=> L-Glutamate + 5-Hydroxyindolepyruvate  (cytosol)
   Genes: KDHFCO_00365 or KDHFCO_00920 or KDHFCO_10455
   MetaNetX MNXR107675

4. L-arogenate hydro-lyase (decarboxylating; L-phenylalanine-forming), EC 4.2.1.51
   H+ + Pretyrosine => H2O + CO2 + L-Phenylalanine  (cytosol)
   Genes: KDHFCO_09950
   KEGG R00691; MetaNetX MNXR95958

5. Chorismate pyruvatemutase, EC 5.4.99.5
   Chorismate => Prephenate  (cytosol)
   Genes: KDHFCO_09950
   KEGG R01715; MetaNetX MNXR96708

6. prephenate hydro-lyase (decarboxylating; phenylpyruvate-forming), EC 4.2.1.51
   H+ + Prephenate => H2O + CO2 + Phenylpyruvate  (cytosol)
   Genes: KDHFCO_09950
   MetaNetX MNXR103123

Genes: KDHFCO_00365, KDHFCO_00920, KDHFCO_10455, KDHFCO_09950

Subsystem: L-phenylalanine biosynthesis I